One subsystem of HOT1A3_RAST_annotation_gapfill_model_SEED_model (wosnat/HOT1A3-model), a genome-scale metabolic model of an organism or community that the file does not name: 23 reactions and 34 genes.
The model file names no subsystems; reactions are grouped by the subsystem or pathway that their identifiers have in BiGG, VMH, KEGG or MetaCyc, so a group may be only a fragment of its pathway.

1. ATP:L-aspartate 4-phosphotransferase, EC 2.7.2.4
   ATP + L-Aspartate <-> ADP + 4-Phospho-L-aspartate  (cytosol_0)
   Genes: ACZ81_RS03465 or ACZ81_RS02055

2. L-Aspartate-4-semialdehyde:NADP+ oxidoreductase (phosphorylating), EC 1.2.1.11
   NADPH + H+ + 4-Phospho-L-aspartate -> NADP + Phosphate + L-Aspartate4-semialdehyde  (cytosol_0)
   Genes: ACZ81_RS06525 or ACZ81_RS12305

3. ATP:L-homoserine O-phosphotransferase, EC 2.7.1.39
   ATP + L-Homoserine -> ADP + H+ + O-Phospho-L-homoserine  (cytosol_0)
   Genes: ACZ81_RS15060

4. O phospho L homoserine phosphate lyase adding waterL threonine forming, EC 4.2.3.1, 4.2.99.2
   H2O + O-Phospho-L-homoserine -> Phosphate + L-Threonine  (cytosol_0)
   Genes: ACZ81_RS15055

5. L threonine ammonia lyase 2 oxobutanoate forming, EC 4.3.1.19
   L-Threonine -> NH3 + 2-Oxobutyrate  (cytosol_0)
   Genes: ACZ81_RS19595

6. L-Threonine:NAD+ oxidoreductase, EC 1.1.1.103
   NAD + L-Threonine <-> NADH + H+ + L-2-Amino-acetoacetate  (cytosol_0)
   Genes: ACZ81_RS00315

7. L-Arginine:glycine amidinotransferase, EC 2.1.4.1
   Glycine + L-Arginine <-> Ornithine + Glycocyamine  (cytosol_0)
   Genes: ACZ81_RS15040

8. O phospho L serine phosphohydrolase, EC 3.1.3.3
   H2O + phosphoserine -> Phosphate + L-Serine  (cytosol_0)
   Genes: ACZ81_RS13080

9. 5,10-Methylenetetrahydrofolate:glycine hydroxymethyltransferase, EC 2.1.2.1
   H2O + Glycine + 5-10-Methylenetetrahydrofolate <-> L-Serine + Tetrahydrofolate  (cytosol_0)
   Genes: ACZ81_RS13050 or ACZ81_RS02475

10. L serine hydro lyase adding 1 C indol 3 ylglycerol 3 phosphate L tryptophan and glyceraldehyde 3 phosphate forming, EC 4.2.1.20
   L-Serine + Indoleglycerol phosphate -> H2O + L-Tryptophan + Glyceraldehyde3-phosphate  (cytosol_0)
   Genes: ACZ81_RS02270 or ACZ81_RS06895 or ACZ81_RS06890

11. S aminomethyldihydrolipoylprotein 6S tetrahydrofolate aminomethyltransferase ammonia forming, EC 2.1.2.10
   Tetrahydrofolate + S-Aminomethyldihydrolipoylprotein -> NH3 + 5-10-Methylenetetrahydrofolate + Dihydrolipolprotein  (cytosol_0)
   Genes: ACZ81_RS10825 or ACZ81_RS14465 or ACZ81_RS14470

12. dihydrolipoylprotein:NAD+ oxidoreductase, EC 1.8.1.4
   NAD + Dihydrolipolprotein <-> NADH + H+ + Lipoylprotein  (cytosol_0)
   Genes: ACZ81_RS14465 or ACZ81_RS14460

13. glycine lipoylprotein oxidoreductase decarboxylating and acceptor aminomethylating, EC 1.4.4.2
   Glycine + H+ + Lipoylprotein -> CO2 + S-Aminomethyldihydrolipoylprotein  (cytosol_0)
   Genes: ACZ81_RS14460

14. rxn12191, EC 1.1.1.-, 1.1.1.1
   NADP + Choline <-> NADPH + H+ + Betaine aldehyde  (cytosol_0)
   Genes: ACZ81_RS08955 or ACZ81_RS01595 or ACZ81_RS15785 or ACZ81_RS02770 or ACZ81_RS07000

15. p-cumic alcohol:NAD+ oxidoreductase, EC 1.2.1.8
   H2O + NAD + Betaine aldehyde -> NADH + 2 H+ + BET  (cytosol_0)
   Genes: ACZ81_RS14055

16. p-Cumic alcohol:NADP+ oxidoreductase, EC 1.2.1.8
   H2O + NADP + Betaine aldehyde -> NADPH + 2 H+ + BET  (cytosol_0)
   Genes: ACZ81_RS14055

17. choline dehydrogenase, EC 1.1.1.1
   NAD + Choline <-> NADH + H+ + Betaine aldehyde  (cytosol_0)
   Genes: ACZ81_RS14060 or ACZ81_RS12500 or ACZ81_RS08955 or ACZ81_RS01595 or ACZ81_RS15785 or ACZ81_RS07000 or ACZ81_RS02770

18. S Adenosyl L methionine glycine N methyltransferase, EC 2.1.1.156, 2.1.1.162, 2.1.1.20
   S-Adenosyl-L-methionine + Glycine <-> S-Adenosyl-homocysteine + H+ + Sarcosine  (cytosol_0)
   Genes: ACZ81_RS09375

19. 3-Phospho-D-glycerate:NAD+ 2-oxidoreductase, EC 1.1.1.95
   NAD + 3-Phosphoglycerate <-> NADH + H+ + 3-Phosphonooxypyruvate  (cytosol_0)
   Genes: ACZ81_RS15450 or ACZ81_RS14595 or ACZ81_RS19665

20. 3-Phosphoserine:2-oxoglutarate aminotransferase, EC 2.6.1.52
   2-Oxoglutarate + phosphoserine <-> L-Glutamate + 3-Phosphonooxypyruvate  (cytosol_0)
   Genes: ACZ81_RS10685

21. ATP:lombricine N-phosphotransferase, EC 2.7.3.5
   ATP + D-Lombricine -> ADP + H+ + N-Phospho-D-lombricine  (cytosol_0)
   Genes: ACZ81_RS02810

22. Acetyl CoA glycine C acetyltransferase, EC 2.3.1.29
   Acetyl-CoA + Glycine -> CoA + L-2-Amino-acetoacetate  (cytosol_0)
   Genes: ACZ81_RS00310

23. Succinyl-CoA:glycine C-succinyl-transferase(decarboxylating), EC 2.3.1.37
   H+ + Succinyl-CoA + Glycine -> 5-Aminolevulinate + CO2 + CoA  (cytosol_0)
   Genes: unknown gene

Genes: ACZ81_RS14465, ACZ81_RS14460, ACZ81_RS14055, ACZ81_RS03465, ACZ81_RS02055, ACZ81_RS13050, ACZ81_RS02475, ACZ81_RS06525, ACZ81_RS12305, ACZ81_RS19595, ACZ81_RS15060, ACZ81_RS15040, ACZ81_RS13080, ACZ81_RS08955, ACZ81_RS01595, ACZ81_RS15785, ACZ81_RS02770, ACZ81_RS07000, ACZ81_RS09375, ACZ81_RS15055, ACZ81_RS15450, ACZ81_RS14595, ACZ81_RS19665, ACZ81_RS10825, ACZ81_RS14470, ACZ81_RS00315, ACZ81_RS02810, ACZ81_RS14060, ACZ81_RS12500, ACZ81_RS02270, ACZ81_RS06895, ACZ81_RS06890, ACZ81_RS00310, ACZ81_RS10685

Subsystem: Glycine, serine and threonine metabolism